modelPP_PH20 (edkerk/pcSecYeastSpecies): Reactions with no subsystem (part 52 of 115)
Organism: Komagataella phaffii GS115
18090 reactions and 849 genes.

10243. ARDENDR_no_1_fwd_complex_formation
   PAS_chr3_0014_folding -> ARDENDR_no_1_fwd_complex  (cytoplasm)

10244. ARDENDR_no_2_fwd_complex_formation
   PAS_chr3_0446_folding -> ARDENDR_no_2_fwd_complex  (cytoplasm)

10245. ARDENDR_no_3_fwd_complex_formation
   PAS_chr3_0447_folding -> ARDENDR_no_3_fwd_complex  (cytoplasm)

10246. ARDENDR_no_4_fwd_complex_formation
   PAS_chr3_0448_folding -> ARDENDR_no_4_fwd_complex  (cytoplasm)

10247. ARDENDR_no_5_fwd_complex_formation
   PAS_chr3_0449_folding -> ARDENDR_no_5_fwd_complex  (cytoplasm)

10248. ARDENDR_no_6_fwd_complex_formation
   PAS_chr4_0336_folding -> ARDENDR_no_6_fwd_complex  (cytoplasm)

10249. ARGTRNATR_no_1_fwd_complex_formation
   PAS_chr4_0401_folding -> ARGTRNATR_no_1_fwd_complex  (cytoplasm)

10250. 4HTHBDH_no_1_fwd_complex_formation
   PAS_chr1-4_0110_folding -> 4HTHBDH_no_1_fwd_complex  (cytoplasm)

10251. 4HTHBDH_no_1_rvs_complex_formation
   PAS_chr1-4_0110_folding -> 4HTHBDH_no_1_rvs_complex  (cytoplasm)

10252. UPPDC2_no_1_fwd_complex_formation
   PAS_chr3_0954_folding -> UPPDC2_no_1_fwd_complex  (cytoplasm)

10253. BTNAPOCL_no_1_fwd_complex_formation
   PAS_chr3_0569_folding -> BTNAPOCL_no_1_fwd_complex  (cytoplasm)

10254. DHDPP_no_1_fwd_complex_formation
   PAS_chr4_0818_folding -> DHDPP_no_1_fwd_complex  (cytoplasm)

10255. DHDPP_no_2_fwd_complex_formation
   PAS_chr1-1_0424_folding -> DHDPP_no_2_fwd_complex  (cytoplasm)

10256. 5HIURATEH_no_1_fwd_complex_formation
   PAS_chr1-4_0329_folding -> 5HIURATEH_no_1_fwd_complex  (cytoplasm)

10257. MI3PS_no_1_fwd_complex_formation
   PAS_chr2-2_0113_folding -> MI3PS_no_1_fwd_complex  (cytoplasm)

10258. DKMPPDb_no_1_fwd_complex_formation
   PAS_chr2-1_0422_folding -> DKMPPDb_no_1_fwd_complex  (cytoplasm)

10259. DKMPPDa_no_1_fwd_complex_formation
   PAS_chr2-2_0446_folding -> DKMPPDa_no_1_fwd_complex  (cytoplasm)

10260. SERSECTRSm_no_1_fwd_complex_formation
   PAS_chr1-4_0463_folding -> SERSECTRSm_no_1_fwd_complex  (cytoplasm)

10261. APCADVS_no_1_fwd_complex_formation
   PAS_chr2-1_0885_folding -> APCADVS_no_1_fwd_complex  (cytoplasm)

10262. SLD_no_1_fwd_complex_formation
   PAS_chr2-1_0360_folding -> SLD_no_1_fwd_complex  (cytoplasm)

10263. SLD_no_1_rvs_complex_formation
   PAS_chr2-1_0360_folding -> SLD_no_1_rvs_complex  (cytoplasm)

10264. 16MANASE_no_1_fwd_complex_formation
   PAS_chr4_0790_folding -> 16MANASE_no_1_fwd_complex  (cytoplasm)

10265. 16MANASE_no_1_rvs_complex_formation
   PAS_chr4_0790_folding -> 16MANASE_no_1_rvs_complex  (cytoplasm)

10266. 34HPPOR_no_1_fwd_complex_formation
   PAS_chr4_0335_folding -> 34HPPOR_no_1_fwd_complex  (cytoplasm)

10267. FLDO_no_1_fwd_complex_formation
   PAS_chr3_0377_folding -> FLDO_no_1_fwd_complex  (cytoplasm)

10268. FLDO_no_2_fwd_complex_formation
   PAS_chr1-4_0139_folding -> FLDO_no_2_fwd_complex  (cytoplasm)

10269. FTHFCLm_no_1_fwd_complex_formation
   PAS_chr4_0247_folding -> FTHFCLm_no_1_fwd_complex  (cytoplasm)

10270. NTP3_no_1_fwd_complex_formation
   PAS_chr1-4_0015_folding -> NTP3_no_1_fwd_complex  (cytoplasm)

10271. RNA_no_3_fwd_complex_formation
   PAS_chr2-1_0223_folding -> RNA_no_3_fwd_complex  (cytoplasm)

10272. RNA_no_5_fwd_complex_formation
   PAS_chr2-2_0309_folding -> RNA_no_5_fwd_complex  (cytoplasm)

10273. RNA_no_11_fwd_complex_formation
   PAS_chr4_0344_folding -> RNA_no_11_fwd_complex  (cytoplasm)

10274. ACACT9p_no_1_fwd_complex_formation
   PAS_chr2-2_0267_folding -> ACACT9p_no_1_fwd_complex  (cytoplasm)

10275. ACACT9p_no_3_fwd_complex_formation
   PAS_chr1-3_0016_folding -> ACACT9p_no_3_fwd_complex  (cytoplasm)

10276. LGTHL_no_1_fwd_complex_formation
   PAS_chr4_0842_folding -> LGTHL_no_1_fwd_complex  (cytoplasm)

10277. PDE1_no_2_fwd_complex_formation
   PAS_chr1-4_0566_folding -> PDE1_no_2_fwd_complex  (cytoplasm)

10278. 13BGH_no_1_fwd_complex_formation
   PAS_chr1-4_0082_folding -> 13BGH_no_1_fwd_complex  (cytoplasm)

10279. 3HAO_no_1_fwd_complex_formation
   PAS_chr2-2_0311_folding -> 3HAO_no_1_fwd_complex  (cytoplasm)

10280. AATA_no_1_fwd_complex_formation
   PAS_chr1-4_0608_folding -> AATA_no_1_fwd_complex  (cytoplasm)

10281. AATA_no_1_rvs_complex_formation
   PAS_chr1-4_0608_folding -> AATA_no_1_rvs_complex  (cytoplasm)

10282. ABTA_no_1_fwd_complex_formation
   PAS_chr4_0677_folding -> ABTA_no_1_fwd_complex  (cytoplasm)

10283. ABTA_no_2_fwd_complex_formation
   PAS_chr2-1_0107_folding -> ABTA_no_2_fwd_complex  (cytoplasm)

10284. ABUTDm_no_2_fwd_complex_formation
   PAS_chr3_0987_folding -> ABUTDm_no_2_fwd_complex  (cytoplasm)

10285. ABUTDm_no_3_fwd_complex_formation
   PAS_chr4_0043_folding -> ABUTDm_no_3_fwd_complex  (cytoplasm)

10286. ABUTDm_no_4_fwd_complex_formation
   PAS_chr4_0470_folding -> ABUTDm_no_4_fwd_complex  (cytoplasm)

10287. ACACT4p_no_1_fwd_complex_formation
   PAS_chr2-2_0267_folding -> ACACT4p_no_1_fwd_complex  (cytoplasm)

10288. ACACT4p_no_3_fwd_complex_formation
   PAS_chr1-3_0016_folding -> ACACT4p_no_3_fwd_complex  (cytoplasm)

10289. ACACT5p_no_1_fwd_complex_formation
   PAS_chr2-2_0267_folding -> ACACT5p_no_1_fwd_complex  (cytoplasm)

10290. ACACT5p_no_3_fwd_complex_formation
   PAS_chr1-3_0016_folding -> ACACT5p_no_3_fwd_complex  (cytoplasm)

10291. ACACT6p_no_1_fwd_complex_formation
   PAS_chr2-2_0267_folding -> ACACT6p_no_1_fwd_complex  (cytoplasm)

10292. ACACT6p_no_3_fwd_complex_formation
   PAS_chr1-3_0016_folding -> ACACT6p_no_3_fwd_complex  (cytoplasm)

10293. ACACT7p_no_1_fwd_complex_formation
   PAS_chr2-2_0267_folding -> ACACT7p_no_1_fwd_complex  (cytoplasm)

10294. ACACT7p_no_3_fwd_complex_formation
   PAS_chr1-3_0016_folding -> ACACT7p_no_3_fwd_complex  (cytoplasm)

10295. ACACT8p_no_1_fwd_complex_formation
   PAS_chr2-2_0267_folding -> ACACT8p_no_1_fwd_complex  (cytoplasm)

10296. ACACT8p_no_3_fwd_complex_formation
   PAS_chr1-3_0016_folding -> ACACT8p_no_3_fwd_complex  (cytoplasm)

10297. ACCOACr_no_1_fwd_complex_formation
   PAS_chr1-4_0249_folding -> ACCOACr_no_1_fwd_complex  (cytoplasm)

10298. ACCOACr_no_1_rvs_complex_formation
   PAS_chr1-4_0249_folding -> ACCOACr_no_1_rvs_complex  (cytoplasm)

10299. ACGAM6PS_no_1_fwd_complex_formation
   PAS_chr4_0060_folding -> ACGAM6PS_no_1_fwd_complex  (cytoplasm)

10300. ACGAM6PS_no_1_rvs_complex_formation
   PAS_chr4_0060_folding -> ACGAM6PS_no_1_rvs_complex  (cytoplasm)

10301. ACOATAm_no_4_fwd_complex_formation
   PAS_chr2-1_0224_folding -> ACOATAm_no_4_fwd_complex  (cytoplasm)

10302. ACOATAm_no_4_rvs_complex_formation
   PAS_chr2-1_0224_folding -> ACOATAm_no_4_rvs_complex  (cytoplasm)

10303. ACS_no_1_fwd_complex_formation
   PAS_chr3_0403_folding -> ACS_no_1_fwd_complex  (cytoplasm)

10304. ACS_no_2_fwd_complex_formation
   PAS_chr2-1_0767_folding -> ACS_no_2_fwd_complex  (cytoplasm)

10305. ADCL_no_1_fwd_complex_formation
   PAS_chr4_0940_folding -> ADCL_no_1_fwd_complex  (cytoplasm)

10306. ADCS_no_1_fwd_complex_formation
   PAS_chr2-2_0075_folding -> ADCS_no_1_fwd_complex  (cytoplasm)

10307. ADMDC_no_1_fwd_complex_formation
   PAS_chr2-1_0202_folding -> ADMDC_no_1_fwd_complex  (cytoplasm)

10308. ADNCYC_no_1_fwd_complex_formation
   PAS_chr1-4_0566_folding -> ADNCYC_no_1_fwd_complex  (cytoplasm)

10309. ADNCYC_no_2_fwd_complex_formation
   PAS_chr4_0356_folding -> ADNCYC_no_2_fwd_complex  (cytoplasm)

10310. ADNK1_no_1_fwd_complex_formation
   PAS_chr2-2_0162_folding -> ADNK1_no_1_fwd_complex  (cytoplasm)

10311. ADPT_no_1_fwd_complex_formation
   PAS_chr3_1138_folding -> ADPT_no_1_fwd_complex  (cytoplasm)

10312. ADSK_no_1_fwd_complex_formation
   PAS_chr3_0667_folding -> ADSK_no_1_fwd_complex  (cytoplasm)

10313. ADSL1r_no_1_fwd_complex_formation
   PAS_chr2-2_0329_folding -> ADSL1r_no_1_fwd_complex  (cytoplasm)

10314. ADSL1r_no_1_rvs_complex_formation
   PAS_chr2-2_0329_folding -> ADSL1r_no_1_rvs_complex  (cytoplasm)

10315. ADSL2r_no_1_fwd_complex_formation
   PAS_chr2-2_0329_folding -> ADSL2r_no_1_fwd_complex  (cytoplasm)

10316. ADSL2r_no_1_rvs_complex_formation
   PAS_chr2-2_0329_folding -> ADSL2r_no_1_rvs_complex  (cytoplasm)

10317. ADSS_no_1_fwd_complex_formation
   PAS_chr4_0613_folding -> ADSS_no_1_fwd_complex  (cytoplasm)

10318. AHCi_no_1_fwd_complex_formation
   PAS_chr3_0890_folding -> AHCi_no_1_fwd_complex  (cytoplasm)

10319. AICART_no_1_fwd_complex_formation
   PAS_chr2-1_0660_folding -> AICART_no_1_fwd_complex  (cytoplasm)

10320. AICART_no_1_rvs_complex_formation
   PAS_chr2-1_0660_folding -> AICART_no_1_rvs_complex  (cytoplasm)

10321. AIRCr_no_1_fwd_complex_formation
   PAS_chr3_0085_folding -> AIRCr_no_1_fwd_complex  (cytoplasm)

10322. AIRCr_no_1_rvs_complex_formation
   PAS_chr3_0085_folding -> AIRCr_no_1_rvs_complex  (cytoplasm)

10323. ALCD19y_no_1_fwd_complex_formation
   PAS_chr3_0744_folding -> ALCD19y_no_1_fwd_complex  (cytoplasm)

10324. ALCD19y_no_2_fwd_complex_formation
   PAS_chr1-1_0360_folding -> ALCD19y_no_2_fwd_complex  (cytoplasm)

10325. ALCD2x_no_1_fwd_complex_formation
   PAS_chr3_0006_folding -> ALCD2x_no_1_fwd_complex  (cytoplasm)

10326. ALCD2x_no_1_rvs_complex_formation
   PAS_chr3_0006_folding -> ALCD2x_no_1_rvs_complex  (cytoplasm)

10327. ALCD2x_no_2_fwd_complex_formation
   PAS_chr1-1_0357_folding -> ALCD2x_no_2_fwd_complex  (cytoplasm)

10328. ALCD2x_no_2_rvs_complex_formation
   PAS_chr1-1_0357_folding -> ALCD2x_no_2_rvs_complex  (cytoplasm)

10329. ALCD2x_no_3_fwd_complex_formation
   PAS_chr4_0576_folding -> ALCD2x_no_3_fwd_complex  (cytoplasm)

10330. ALCD2x_no_3_rvs_complex_formation
   PAS_chr4_0576_folding -> ALCD2x_no_3_rvs_complex  (cytoplasm)

10331. ALDD19x_no_1_fwd_complex_formation
   PAS_chr2-1_0453_folding -> ALDD19x_no_1_fwd_complex  (cytoplasm)

10332. ALDD2xm_no_2_fwd_complex_formation
   PAS_chr3_0987_folding -> ALDD2xm_no_2_fwd_complex  (cytoplasm)

10333. ALDD2xm_no_3_fwd_complex_formation
   PAS_chr4_0043_folding -> ALDD2xm_no_3_fwd_complex  (cytoplasm)

10334. ALDD2xm_no_4_fwd_complex_formation
   PAS_chr4_0470_folding -> ALDD2xm_no_4_fwd_complex  (cytoplasm)

10335. ALLTAHr_no_1_fwd_complex_formation
   PAS_chr2-1_0749_folding -> ALLTAHr_no_1_fwd_complex  (cytoplasm)

10336. ALLTAHr_no_1_rvs_complex_formation
   PAS_chr2-1_0749_folding -> ALLTAHr_no_1_rvs_complex  (cytoplasm)

10337. ALLTNr_no_1_fwd_complex_formation
   PAS_chr1-3_0023_folding -> ALLTNr_no_1_fwd_complex  (cytoplasm)

10338. ALLTNr_no_1_rvs_complex_formation
   PAS_chr1-3_0023_folding -> ALLTNr_no_1_rvs_complex  (cytoplasm)

10339. ALPHNH_no_1_fwd_complex_formation
   PAS_chr4_0173_folding -> ALPHNH_no_1_fwd_complex  (cytoplasm)

10340. AMID3_no_1_fwd_complex_formation
   PAS_chr3_0283_folding -> AMID3_no_1_fwd_complex  (cytoplasm)

10341. ANPRT_no_1_fwd_complex_formation
   PAS_chr4_0294_folding -> ANPRT_no_1_fwd_complex  (cytoplasm)

10342. ANS_no_1_fwd_complex_formation
   PAS_chr3_0962_folding -> ANS_no_1_fwd_complex  (cytoplasm)

10343. ANS_no_2_fwd_complex_formation
   PAS_chr2-1_0158_folding -> ANS_no_2_fwd_complex  (cytoplasm)

10344. ANS_no_3_fwd_complex_formation
   PAS_chr2-2_0075_folding -> ANS_no_3_fwd_complex  (cytoplasm)

10345. ARGN_no_1_fwd_complex_formation
   PAS_chr2-2_0288_folding -> ARGN_no_1_fwd_complex  (cytoplasm)

10346. ARGN_no_2_fwd_complex_formation
   PAS_chr4_0684_folding -> ARGN_no_2_fwd_complex  (cytoplasm)

10347. ARGSL_no_1_fwd_complex_formation
   PAS_chr1-1_0389_folding -> ARGSL_no_1_fwd_complex  (cytoplasm)

10348. ARGSL_no_1_rvs_complex_formation
   PAS_chr1-1_0389_folding -> ARGSL_no_1_rvs_complex  (cytoplasm)

10349. ARGSSr_no_1_fwd_complex_formation
   PAS_chr3_0216_folding -> ARGSSr_no_1_fwd_complex  (cytoplasm)

10350. ARGSSr_no_1_rvs_complex_formation
   PAS_chr3_0216_folding -> ARGSSr_no_1_rvs_complex  (cytoplasm)

10351. ARGTRS_no_1_fwd_complex_formation
   PAS_chr3_0166_folding -> ARGTRS_no_1_fwd_complex  (cytoplasm)

10352. ARGTRSm_no_1_fwd_complex_formation
   PAS_chr3_0166_folding -> ARGTRSm_no_1_fwd_complex  (cytoplasm)

10353. ASADi_no_1_fwd_complex_formation
   PAS_chr3_0471_folding -> ASADi_no_1_fwd_complex  (cytoplasm)

10354. ASNN_no_1_fwd_complex_formation
   PAS_chr3_0591_folding -> ASNN_no_1_fwd_complex  (cytoplasm)

10355. ASNS1_no_1_fwd_complex_formation
   PAS_chr3_0675_folding -> ASNS1_no_1_fwd_complex  (cytoplasm)

10356. ASNS1_no_2_fwd_complex_formation
   PAS_chr3_0199_folding -> ASNS1_no_2_fwd_complex  (cytoplasm)

10357. ASNTRS_no_1_fwd_complex_formation
   PAS_chr1-1_0390_folding -> ASNTRS_no_1_fwd_complex  (cytoplasm)

10358. ASPCT_no_1_fwd_complex_formation
   PAS_chr2-2_0142_folding -> ASPCT_no_1_fwd_complex  (cytoplasm)

10359. ASPKi_no_1_fwd_complex_formation
   PAS_chr4_0150_folding -> ASPKi_no_1_fwd_complex  (cytoplasm)

10360. ASPTA_no_1_fwd_complex_formation
   PAS_chr4_0974_folding -> ASPTA_no_1_fwd_complex  (cytoplasm)

10361. ASPTA_no_1_rvs_complex_formation
   PAS_chr4_0974_folding -> ASPTA_no_1_rvs_complex  (cytoplasm)

10362. ASPTAp_no_1_fwd_complex_formation
   PAS_chr4_0974_folding -> ASPTAp_no_1_fwd_complex  (cytoplasm)

10363. ASPTAp_no_1_rvs_complex_formation
   PAS_chr4_0974_folding -> ASPTAp_no_1_rvs_complex  (cytoplasm)

10364. ASPTRS_no_1_fwd_complex_formation
   PAS_chr1-4_0095_folding -> ASPTRS_no_1_fwd_complex  (cytoplasm)

10365. ATPATF1_no_1_fwd_complex_formation
   PAS_chr1-1_0323_folding -> ATPATF1_no_1_fwd_complex  (cytoplasm)

10366. ATPPRT_no_1_fwd_complex_formation
   PAS_chr1-4_0234_folding -> ATPPRT_no_1_fwd_complex  (cytoplasm)

10367. BACCL_no_1_fwd_complex_formation
   PAS_chr3_0569_folding -> BACCL_no_1_fwd_complex  (cytoplasm)

10368. BPNT_no_1_fwd_complex_formation
   PAS_chr2-1_0547_folding -> BPNT_no_1_fwd_complex  (cytoplasm)

10369. C3STDH1_no_1_fwd_complex_formation
   PAS_chr1-4_0604_folding -> C3STDH1_no_1_fwd_complex  (cytoplasm)

10370. C3STKR1_no_1_fwd_complex_formation
   PAS_chr2-1_0628_folding -> C3STKR1_no_1_fwd_complex  (cytoplasm)

10371. CBPS_no_2_fwd_complex_formation
   PAS_chr2-2_0142_folding -> CBPS_no_2_fwd_complex  (cytoplasm)

10372. CHOLK_no_1_fwd_complex_formation
   PAS_chr1-4_0390_folding -> CHOLK_no_1_fwd_complex  (cytoplasm)

10373. CHORM_no_1_fwd_complex_formation
   PAS_chr4_0437_folding -> CHORM_no_1_fwd_complex  (cytoplasm)

10374. CHORM_no_2_fwd_complex_formation
   PAS_chr4_0050_folding -> CHORM_no_2_fwd_complex  (cytoplasm)

10375. CHORS_no_1_fwd_complex_formation
   PAS_chr2-1_0637_folding -> CHORS_no_1_fwd_complex  (cytoplasm)

10376. CHRPL_no_1_fwd_complex_formation
   PAS_chr2-2_0075_folding -> CHRPL_no_1_fwd_complex  (cytoplasm)

10377. CHRPL_no_2_fwd_complex_formation
   PAS_chr3_0962_folding -> CHRPL_no_2_fwd_complex  (cytoplasm)

10378. CPPPGO_no_1_fwd_complex_formation
   PAS_chr3_0943_folding -> CPPPGO_no_1_fwd_complex  (cytoplasm)

10379. CSNATr_no_1_fwd_complex_formation
   PAS_chr1-4_0074_folding -> CSNATr_no_1_fwd_complex  (cytoplasm)

10380. CSNATr_no_1_rvs_complex_formation
   PAS_chr1-4_0074_folding -> CSNATr_no_1_rvs_complex  (cytoplasm)

10381. CSNATr_no_2_fwd_complex_formation
   PAS_chr3_0761_folding -> CSNATr_no_2_fwd_complex  (cytoplasm)

10382. CSNATr_no_2_rvs_complex_formation
   PAS_chr3_0761_folding -> CSNATr_no_2_rvs_complex  (cytoplasm)

10383. CSND_no_1_fwd_complex_formation
   PAS_chr2-1_0047_folding -> CSND_no_1_fwd_complex  (cytoplasm)

10384. CYSTGL_no_1_fwd_complex_formation
   PAS_chr1-4_0489_folding -> CYSTGL_no_1_fwd_complex  (cytoplasm)

10385. CYSTL_no_1_fwd_complex_formation
   PAS_chr2-1_0358_folding -> CYSTL_no_1_fwd_complex  (cytoplasm)

10386. CYSTS_no_1_fwd_complex_formation
   PAS_chr2-2_0137_folding -> CYSTS_no_1_fwd_complex  (cytoplasm)

10387. CYTD_no_1_fwd_complex_formation
   PAS_chr3_0726_folding -> CYTD_no_1_fwd_complex  (cytoplasm)

10388. CYTDK2_no_1_fwd_complex_formation
   PAS_chr2-1_0770_folding -> CYTDK2_no_1_fwd_complex  (cytoplasm)

10389. CYTK1_no_1_fwd_complex_formation
   PAS_chr2-1_0543_folding -> CYTK1_no_1_fwd_complex  (cytoplasm)

10390. CYTK1_no_1_rvs_complex_formation
   PAS_chr2-1_0543_folding -> CYTK1_no_1_rvs_complex  (cytoplasm)

10391. CYTK2_no_1_fwd_complex_formation
   PAS_chr2-1_0543_folding -> CYTK2_no_1_fwd_complex  (cytoplasm)

10392. CYTK2_no_1_rvs_complex_formation
   PAS_chr2-1_0543_folding -> CYTK2_no_1_rvs_complex  (cytoplasm)

10393. DADK_no_1_fwd_complex_formation
   PAS_chr3_0257_folding -> DADK_no_1_fwd_complex  (cytoplasm)

10394. DADK_no_1_rvs_complex_formation
   PAS_chr3_0257_folding -> DADK_no_1_rvs_complex  (cytoplasm)

10395. DAGPYP_PP_no_3_fwd_complex_formation
   PAS_chr3_0512_folding -> DAGPYP_PP_no_3_fwd_complex  (cytoplasm)

10396. DAGPYPer_PP_no_2_fwd_complex_formation
   PAS_chr3_0512_folding -> DAGPYPer_PP_no_2_fwd_complex  (cytoplasm)

10397. DB4PS_no_1_fwd_complex_formation
   PAS_chr3_0167_folding -> DB4PS_no_1_fwd_complex  (cytoplasm)

10398. DDPA_no_1_fwd_complex_formation
   PAS_chr1-4_0218_folding -> DDPA_no_1_fwd_complex  (cytoplasm)

10399. DDPA_no_2_fwd_complex_formation
   PAS_chr3_0936_folding -> DDPA_no_2_fwd_complex  (cytoplasm)

10400. DDPA_no_3_fwd_complex_formation
   PAS_chr2-1_0473_folding -> DDPA_no_3_fwd_complex  (cytoplasm)

10401. DGK1_no_1_fwd_complex_formation
   PAS_chr2-2_0219_folding -> DGK1_no_1_fwd_complex  (cytoplasm)

10402. DGK1_no_1_rvs_complex_formation
   PAS_chr2-2_0219_folding -> DGK1_no_1_rvs_complex  (cytoplasm)

10403. DHAK_no_1_fwd_complex_formation
   PAS_chr3_0841_folding -> DHAK_no_1_fwd_complex  (cytoplasm)

10404. DHFRi_no_1_fwd_complex_formation
   PAS_chr1-4_0697_folding -> DHFRi_no_1_fwd_complex  (cytoplasm)

10405. DHFS_no_1_fwd_complex_formation
   PAS_chr1-4_0009_folding -> DHFS_no_1_fwd_complex  (cytoplasm)

10406. DHFS_no_2_fwd_complex_formation
   PAS_chr4_0196_folding -> DHFS_no_2_fwd_complex  (cytoplasm)

10407. DHNPAm_no_1_fwd_complex_formation
   PAS_chr2-2_0302_folding -> DHNPAm_no_1_fwd_complex  (cytoplasm)

10408. DHORTS_no_1_fwd_complex_formation
   PAS_chr2-2_0142_folding -> DHORTS_no_1_fwd_complex  (cytoplasm)

10409. DHORTS_no_1_rvs_complex_formation
   PAS_chr2-2_0142_folding -> DHORTS_no_1_rvs_complex  (cytoplasm)

10410. DHORTS_no_2_fwd_complex_formation
   PAS_chr2-1_0593_folding -> DHORTS_no_2_fwd_complex  (cytoplasm)

10411. DHORTS_no_2_rvs_complex_formation
   PAS_chr2-1_0593_folding -> DHORTS_no_2_rvs_complex  (cytoplasm)

10412. DHQS_no_1_fwd_complex_formation
   PAS_chr3_0506_folding -> DHQS_no_1_fwd_complex  (cytoplasm)

10413. DHQTi_no_1_fwd_complex_formation
   PAS_chr3_0506_folding -> DHQTi_no_1_fwd_complex  (cytoplasm)

10414. DIPS_no_1_fwd_complex_formation
   PAS_chr2-1_0577_folding -> DIPS_no_1_fwd_complex  (cytoplasm)

10415. DMATT_no_1_fwd_complex_formation
   PAS_chr1-4_0314_folding -> DMATT_no_1_fwd_complex  (cytoplasm)

10416. DMATT_no_2_fwd_complex_formation
   PAS_chr3_1007_folding -> DMATT_no_2_fwd_complex  (cytoplasm)

10417. DPMVD_no_1_fwd_complex_formation
   PAS_chr1-4_0003_folding -> DPMVD_no_1_fwd_complex  (cytoplasm)

10418. DPR_no_1_fwd_complex_formation
   PAS_chr4_0968_folding -> DPR_no_1_fwd_complex  (cytoplasm)

10419. DTMPK_no_1_fwd_complex_formation
   PAS_chr3_0262_folding -> DTMPK_no_1_fwd_complex  (cytoplasm)

10420. DTMPK_no_1_rvs_complex_formation
   PAS_chr3_0262_folding -> DTMPK_no_1_rvs_complex  (cytoplasm)

10421. DUTPDP_no_1_fwd_complex_formation
   PAS_chr3_1255_folding -> DUTPDP_no_1_fwd_complex  (cytoplasm)

10422. DUTPDP_no_2_fwd_complex_formation
   PAS_chr2-1_0478_folding -> DUTPDP_no_2_fwd_complex  (cytoplasm)

10423. ECOAH11p_no_2_fwd_complex_formation
   PAS_chr4_0338_folding -> ECOAH11p_no_2_fwd_complex  (cytoplasm)

10424. ECOAH11p_no_2_rvs_complex_formation
   PAS_chr4_0338_folding -> ECOAH11p_no_2_rvs_complex  (cytoplasm)

10425. ECOAH4p_no_2_fwd_complex_formation
   PAS_chr4_0338_folding -> ECOAH4p_no_2_fwd_complex  (cytoplasm)

10426. ECOAH4p_no_2_rvs_complex_formation
   PAS_chr4_0338_folding -> ECOAH4p_no_2_rvs_complex  (cytoplasm)

10427. ECOAH5p_no_2_fwd_complex_formation
   PAS_chr4_0338_folding -> ECOAH5p_no_2_fwd_complex  (cytoplasm)

10428. ECOAH5p_no_2_rvs_complex_formation
   PAS_chr4_0338_folding -> ECOAH5p_no_2_rvs_complex  (cytoplasm)

10429. ECOAH6p_no_2_fwd_complex_formation
   PAS_chr4_0338_folding -> ECOAH6p_no_2_fwd_complex  (cytoplasm)

10430. ECOAH6p_no_2_rvs_complex_formation
   PAS_chr4_0338_folding -> ECOAH6p_no_2_rvs_complex  (cytoplasm)

10431. ECOAH7p_no_2_fwd_complex_formation
   PAS_chr4_0338_folding -> ECOAH7p_no_2_fwd_complex  (cytoplasm)

10432. ECOAH7p_no_2_rvs_complex_formation
   PAS_chr4_0338_folding -> ECOAH7p_no_2_rvs_complex  (cytoplasm)

10433. ECOAH8p_no_2_fwd_complex_formation
   PAS_chr4_0338_folding -> ECOAH8p_no_2_fwd_complex  (cytoplasm)

10434. ECOAH8p_no_2_rvs_complex_formation
   PAS_chr4_0338_folding -> ECOAH8p_no_2_rvs_complex  (cytoplasm)

10435. EHGLAT_no_2_fwd_complex_formation
   PAS_chr4_0974_folding -> EHGLAT_no_2_fwd_complex  (cytoplasm)

10436. ENO_no_1_fwd_complex_formation
   PAS_chr3_0082_folding -> ENO_no_1_fwd_complex  (cytoplasm)

10437. ENO_no_1_rvs_complex_formation
   PAS_chr3_0082_folding -> ENO_no_1_rvs_complex  (cytoplasm)

10438. ETHAK_no_1_fwd_complex_formation
   PAS_chr1-4_0390_folding -> ETHAK_no_1_fwd_complex  (cytoplasm)

10439. FACOAL160_no_1_fwd_complex_formation
   PAS_chr2-1_0785_folding -> FACOAL160_no_1_fwd_complex  (cytoplasm)

10440. FACOAL160_no_2_fwd_complex_formation
   PAS_chr4_0352_folding -> FACOAL160_no_2_fwd_complex  (cytoplasm)

10441. FACOAL181_no_1_fwd_complex_formation
   PAS_chr2-1_0785_folding -> FACOAL181_no_1_fwd_complex  (cytoplasm)

10442. FACOAL181_no_2_fwd_complex_formation
   PAS_chr4_0352_folding -> FACOAL181_no_2_fwd_complex  (cytoplasm)

10443. FACOAL182_no_1_fwd_complex_formation
   PAS_chr2-1_0785_folding -> FACOAL182_no_1_fwd_complex  (cytoplasm)

10444. FACOAL182_no_2_fwd_complex_formation
   PAS_chr4_0352_folding -> FACOAL182_no_2_fwd_complex  (cytoplasm)

10445. FBP26_no_1_fwd_complex_formation
   PAS_chr2-1_0110_folding -> FBP26_no_1_fwd_complex  (cytoplasm)

10446. FBP26_no_2_fwd_complex_formation
   PAS_chr2-1_0870_folding -> FBP26_no_2_fwd_complex  (cytoplasm)

10447. FDH_no_1_fwd_complex_formation
   PAS_chr3_0932_folding -> FDH_no_1_fwd_complex  (cytoplasm)

10448. FDH_no_2_fwd_complex_formation
   PAS_chr4_0593_folding -> FDH_no_2_fwd_complex  (cytoplasm)

10449. FMNAT_no_1_fwd_complex_formation
   PAS_chr1-3_0240_folding -> FMNAT_no_1_fwd_complex  (cytoplasm)

10450. FRTT_no_1_fwd_complex_formation
   PAS_chr3_1007_folding -> FRTT_no_1_fwd_complex  (cytoplasm)

10451. FTHFCL_no_1_fwd_complex_formation
   PAS_chr4_0247_folding -> FTHFCL_no_1_fwd_complex  (cytoplasm)

10452. G3PT_no_1_fwd_complex_formation
   PAS_chr2-1_0016_folding -> G3PT_no_1_fwd_complex  (cytoplasm)

10453. G5SD_no_1_fwd_complex_formation
   PAS_chr4_0665_folding -> G5SD_no_1_fwd_complex  (cytoplasm)

10454. G6PDH2_no_1_fwd_complex_formation
   PAS_chr2-1_0308_folding -> G6PDH2_no_1_fwd_complex  (cytoplasm)

10455. GALU_no_1_fwd_complex_formation
   PAS_chr1-3_0122_folding -> GALU_no_1_fwd_complex  (cytoplasm)

10456. GALU_no_1_rvs_complex_formation
   PAS_chr1-3_0122_folding -> GALU_no_1_rvs_complex  (cytoplasm)

10457. GAPD_no_1_fwd_complex_formation
   PAS_chr2-1_0437_folding -> GAPD_no_1_fwd_complex  (cytoplasm)

10458. GAPD_no_1_rvs_complex_formation
   PAS_chr2-1_0437_folding -> GAPD_no_1_rvs_complex  (cytoplasm)

10459. GARFTi_no_1_fwd_complex_formation
   PAS_chr2-1_0121_folding -> GARFTi_no_1_fwd_complex  (cytoplasm)

10460. GF6PTA_no_1_fwd_complex_formation
   PAS_chr2-1_0626_folding -> GF6PTA_no_1_fwd_complex  (cytoplasm)

10461. GHMT2r_no_1_fwd_complex_formation
   PAS_chr4_0415_folding -> GHMT2r_no_1_fwd_complex  (cytoplasm)

10462. GHMT2r_no_1_rvs_complex_formation
   PAS_chr4_0415_folding -> GHMT2r_no_1_rvs_complex  (cytoplasm)

10463. GK1_no_1_fwd_complex_formation
   PAS_chr2-2_0219_folding -> GK1_no_1_fwd_complex  (cytoplasm)

10464. GK1_no_1_rvs_complex_formation
   PAS_chr2-2_0219_folding -> GK1_no_1_rvs_complex  (cytoplasm)

10465. GLCGSD_no_2_fwd_complex_formation
   PAS_chr2-2_0437_folding -> GLCGSD_no_2_fwd_complex  (cytoplasm)

10466. GLCP_no_1_fwd_complex_formation
   PAS_chr2-1_0173_folding -> GLCP_no_1_fwd_complex  (cytoplasm)

10467. GLCS2_no_1_fwd_complex_formation
   PAS_chr4_0847_folding -> GLCS2_no_1_fwd_complex  (cytoplasm)

10468. GLCS2_no_2_fwd_complex_formation
   PAS_chr3_0781_folding -> GLCS2_no_2_fwd_complex  (cytoplasm)

10469. GLNS_no_1_fwd_complex_formation
   PAS_chr4_0785_folding -> GLNS_no_1_fwd_complex  (cytoplasm)

10470. GLNTRS_no_1_fwd_complex_formation
   PAS_chr3_0285_folding -> GLNTRS_no_1_fwd_complex  (cytoplasm)

10471. GLPT_no_1_fwd_complex_formation
   PAS_chr3_1025_folding -> GLPT_no_1_fwd_complex  (cytoplasm)

10472. GLU5K_no_1_fwd_complex_formation
   PAS_chr3_0294_folding -> GLU5K_no_1_fwd_complex  (cytoplasm)

10473. GLUDC_no_1_fwd_complex_formation
   PAS_chr3_0965_folding -> GLUDC_no_1_fwd_complex  (cytoplasm)

10474. GLUDC_no_2_fwd_complex_formation
   PAS_chr2-1_0343_folding -> GLUDC_no_2_fwd_complex  (cytoplasm)

10475. GLUDxi_no_1_fwd_complex_formation
   PAS_chr2-1_0311_folding -> GLUDxi_no_1_fwd_complex  (cytoplasm)

10476. GLUPRT_no_1_fwd_complex_formation
   PAS_chr1-1_0430_folding -> GLUPRT_no_1_fwd_complex  (cytoplasm)

10477. GLUSx_no_1_fwd_complex_formation
   PAS_chr3_1024_folding -> GLUSx_no_1_fwd_complex  (cytoplasm)

10478. GLUTRS_no_1_fwd_complex_formation
   PAS_chr1-4_0598_folding -> GLUTRS_no_1_fwd_complex  (cytoplasm)

10479. GLYK_no_1_fwd_complex_formation
   PAS_chr4_0783_folding -> GLYK_no_1_fwd_complex  (cytoplasm)

10480. GLYOX_no_1_fwd_complex_formation
   PAS_chr3_0783_folding -> GLYOX_no_1_fwd_complex  (cytoplasm)

10481. GLYTRS_no_1_fwd_complex_formation
   PAS_chr3_0376_folding -> GLYTRS_no_1_fwd_complex  (cytoplasm)

10482. GMPS2_no_1_fwd_complex_formation
   PAS_chr1-3_0191_folding -> GMPS2_no_1_fwd_complex  (cytoplasm)

10483. GND_no_1_fwd_complex_formation
   PAS_chr3_0277_folding -> GND_no_1_fwd_complex  (cytoplasm)

10484. GPDDA1_no_1_fwd_complex_formation
   PAS_chr2-2_0314_folding -> GPDDA1_no_1_fwd_complex  (cytoplasm)

10485. GRTT_no_1_fwd_complex_formation
   PAS_chr1-4_0314_folding -> GRTT_no_1_fwd_complex  (cytoplasm)

10486. GRTT_no_2_fwd_complex_formation
   PAS_chr3_1007_folding -> GRTT_no_2_fwd_complex  (cytoplasm)

10487. GTHO_no_1_fwd_complex_formation
   PAS_chr2-1_0060_folding -> GTHO_no_1_fwd_complex  (cytoplasm)

10488. GTHPm_no_2_fwd_complex_formation
   PAS_chr2-2_0382_folding -> GTHPm_no_2_fwd_complex  (cytoplasm)

10489. GTHS_no_1_fwd_complex_formation
   PAS_chr1-4_0496_folding -> GTHS_no_1_fwd_complex  (cytoplasm)

10490. GTPCII_no_1_fwd_complex_formation
   PAS_chr2-1_0736_folding -> GTPCII_no_1_fwd_complex  (cytoplasm)

10491. GTPH1_no_2_fwd_complex_formation
   PAS_chr3_1255_folding -> GTPH1_no_2_fwd_complex  (cytoplasm)

10492. GUAD_no_1_fwd_complex_formation
   PAS_chr1-4_0524_folding -> GUAD_no_1_fwd_complex  (cytoplasm)

10493. GUAPRT_no_1_fwd_complex_formation
   PAS_chr3_0887_folding -> GUAPRT_no_1_fwd_complex  (cytoplasm)

10494. HACD10p_no_2_fwd_complex_formation
   PAS_chr4_0988_folding -> HACD10p_no_2_fwd_complex  (cytoplasm)

10495. HACD10p_no_2_rvs_complex_formation
   PAS_chr4_0988_folding -> HACD10p_no_2_rvs_complex  (cytoplasm)

10496. HACD4p_no_2_fwd_complex_formation
   PAS_chr4_0988_folding -> HACD4p_no_2_fwd_complex  (cytoplasm)

10497. HACD4p_no_2_rvs_complex_formation
   PAS_chr4_0988_folding -> HACD4p_no_2_rvs_complex  (cytoplasm)

10498. HACD5p_no_2_fwd_complex_formation
   PAS_chr4_0988_folding -> HACD5p_no_2_fwd_complex  (cytoplasm)

10499. HACD5p_no_2_rvs_complex_formation
   PAS_chr4_0988_folding -> HACD5p_no_2_rvs_complex  (cytoplasm)

10500. HACD6p_no_2_fwd_complex_formation
   PAS_chr4_0988_folding -> HACD6p_no_2_fwd_complex  (cytoplasm)

10501. HACD6p_no_2_rvs_complex_formation
   PAS_chr4_0988_folding -> HACD6p_no_2_rvs_complex  (cytoplasm)

10502. HACD7p_no_2_fwd_complex_formation
   PAS_chr4_0988_folding -> HACD7p_no_2_fwd_complex  (cytoplasm)

10503. HACD7p_no_2_rvs_complex_formation
   PAS_chr4_0988_folding -> HACD7p_no_2_rvs_complex  (cytoplasm)

10504. HACD8p_no_2_fwd_complex_formation
   PAS_chr4_0988_folding -> HACD8p_no_2_fwd_complex  (cytoplasm)

10505. HACD8p_no_2_rvs_complex_formation
   PAS_chr4_0988_folding -> HACD8p_no_2_rvs_complex  (cytoplasm)

10506. HCITSm_no_2_fwd_complex_formation
   PAS_chr1-1_0313_folding -> HCITSm_no_2_fwd_complex  (cytoplasm)

10507. HCYSMT_no_1_fwd_complex_formation
   PAS_chr4_0664_folding -> HCYSMT_no_1_fwd_complex  (cytoplasm)

10508. HCYSMT_no_2_fwd_complex_formation
   PAS_chr2-1_0160_folding -> HCYSMT_no_2_fwd_complex  (cytoplasm)

10509. HETZK_no_1_fwd_complex_formation
   PAS_chr3_0648_folding -> HETZK_no_1_fwd_complex  (cytoplasm)

10510. HETZK_no_2_fwd_complex_formation
   PAS_chr3_0843_folding -> HETZK_no_2_fwd_complex  (cytoplasm)

10511. HEX1_no_1_fwd_complex_formation
   PAS_chr3_1192_folding -> HEX1_no_1_fwd_complex  (cytoplasm)

10512. HEX1_no_2_fwd_complex_formation
   PAS_chr4_0624_folding -> HEX1_no_2_fwd_complex  (cytoplasm)

10513. HEX1_no_3_fwd_complex_formation
   PAS_chr1-4_0447_folding -> HEX1_no_3_fwd_complex  (cytoplasm)

10514. HEX1_no_4_fwd_complex_formation
   PAS_chr1-4_0561_folding -> HEX1_no_4_fwd_complex  (cytoplasm)

10515. HEX4_no_1_fwd_complex_formation
   PAS_chr3_1192_folding -> HEX4_no_1_fwd_complex  (cytoplasm)

10516. HEX4_no_2_fwd_complex_formation
   PAS_chr4_0624_folding -> HEX4_no_2_fwd_complex  (cytoplasm)

10517. HEX4_no_3_fwd_complex_formation
   PAS_chr1-4_0447_folding -> HEX4_no_3_fwd_complex  (cytoplasm)

10518. HEX4_no_4_fwd_complex_formation
   PAS_chr1-4_0561_folding -> HEX4_no_4_fwd_complex  (cytoplasm)

10519. HEX7_no_1_fwd_complex_formation
   PAS_chr3_1192_folding -> HEX7_no_1_fwd_complex  (cytoplasm)

10520. HEX7_no_2_fwd_complex_formation
   PAS_chr4_0624_folding -> HEX7_no_2_fwd_complex  (cytoplasm)

10521. HEX7_no_3_fwd_complex_formation
   PAS_chr1-4_0447_folding -> HEX7_no_3_fwd_complex  (cytoplasm)

10522. HEX7_no_4_fwd_complex_formation
   PAS_chr1-4_0561_folding -> HEX7_no_4_fwd_complex  (cytoplasm)

10523. HISTP_no_1_fwd_complex_formation
   PAS_chr1-1_0397_folding -> HISTP_no_1_fwd_complex  (cytoplasm)

10524. HKYNH_no_1_fwd_complex_formation
   PAS_chr3_1194_folding -> HKYNH_no_1_fwd_complex  (cytoplasm)

10525. HMBS_no_1_fwd_complex_formation
   PAS_chr1-4_0303_folding -> HMBS_no_1_fwd_complex  (cytoplasm)

10526. HMGCOAS_no_1_fwd_complex_formation
   PAS_chr2-1_0191_folding -> HMGCOAS_no_1_fwd_complex  (cytoplasm)

10527. HMGCOAS_no_1_rvs_complex_formation
   PAS_chr2-1_0191_folding -> HMGCOAS_no_1_rvs_complex  (cytoplasm)

10528. HPPKm_no_1_fwd_complex_formation
   PAS_chr2-2_0302_folding -> HPPKm_no_1_fwd_complex  (cytoplasm)

10529. HSDxi_no_1_fwd_complex_formation
   PAS_chr1-4_0049_folding -> HSDxi_no_1_fwd_complex  (cytoplasm)

10530. HSDyi_no_1_fwd_complex_formation
   PAS_chr1-4_0049_folding -> HSDyi_no_1_fwd_complex  (cytoplasm)

10531. HSERTA_no_1_fwd_complex_formation
   PAS_chr4_0865_folding -> HSERTA_no_1_fwd_complex  (cytoplasm)

10532. HSK_no_1_fwd_complex_formation
   PAS_chr3_0899_folding -> HSK_no_1_fwd_complex  (cytoplasm)

10533. HSTPT_no_1_fwd_complex_formation
   PAS_chr2-1_0684_folding -> HSTPT_no_1_fwd_complex  (cytoplasm)

10534. HXPRT_no_1_fwd_complex_formation
   PAS_chr2-1_0681_folding -> HXPRT_no_1_fwd_complex  (cytoplasm)

10535. HXPRT_no_2_fwd_complex_formation
   PAS_chr3_0887_folding -> HXPRT_no_2_fwd_complex  (cytoplasm)

10536. ICL_no_1_fwd_complex_formation
   PAS_chr1-4_0338_folding -> ICL_no_1_fwd_complex  (cytoplasm)

10537. GLYCLTDy_no_1_fwd_complex_formation
   PAS_chr4_0593_folding -> GLYCLTDy_no_1_fwd_complex  (cytoplasm)

10538. GLYCLTDy_no_1_rvs_complex_formation
   PAS_chr4_0593_folding -> GLYCLTDy_no_1_rvs_complex  (cytoplasm)

10539. IG3PS_no_1_fwd_complex_formation
   PAS_chr4_0703_folding -> IG3PS_no_1_fwd_complex  (cytoplasm)

10540. IGPDH_no_1_fwd_complex_formation
   PAS_chr3_0788_folding -> IGPDH_no_1_fwd_complex  (cytoplasm)

10541. IGPS_no_1_fwd_complex_formation
   PAS_chr3_0962_folding -> IGPS_no_1_fwd_complex  (cytoplasm)

10542. ILETRS_no_1_fwd_complex_formation
   PAS_chr4_0709_folding -> ILETRS_no_1_fwd_complex  (cytoplasm)

10543. IMPC_no_1_fwd_complex_formation
   PAS_chr2-1_0660_folding -> IMPC_no_1_fwd_complex  (cytoplasm)

10544. IMPC_no_1_rvs_complex_formation
   PAS_chr2-1_0660_folding -> IMPC_no_1_rvs_complex  (cytoplasm)

10545. IPDDI_no_1_fwd_complex_formation
   PAS_chr1-4_0429_folding -> IPDDI_no_1_fwd_complex  (cytoplasm)

10546. IPDDI_no_1_rvs_complex_formation
   PAS_chr1-4_0429_folding -> IPDDI_no_1_rvs_complex  (cytoplasm)

10547. IPMD_no_1_fwd_complex_formation
   PAS_chr3_0039_folding -> IPMD_no_1_fwd_complex  (cytoplasm)

10548. IPPMIa_no_1_fwd_complex_formation
   PAS_chr2-1_0368_folding -> IPPMIa_no_1_fwd_complex  (cytoplasm)

10549. IPPMIa_no_1_rvs_complex_formation
   PAS_chr2-1_0368_folding -> IPPMIa_no_1_rvs_complex  (cytoplasm)

10550. IPPMIb_no_1_fwd_complex_formation
   PAS_chr2-1_0368_folding -> IPPMIb_no_1_fwd_complex  (cytoplasm)

10551. IPPMIb_no_1_rvs_complex_formation
   PAS_chr2-1_0368_folding -> IPPMIb_no_1_rvs_complex  (cytoplasm)

10552. IPPS_no_1_fwd_complex_formation
   PAS_chr2-1_0415_folding -> IPPS_no_1_fwd_complex  (cytoplasm)

10553. KYN_no_1_fwd_complex_formation
   PAS_chr3_1194_folding -> KYN_no_1_fwd_complex  (cytoplasm)

10554. LEUTRS_no_1_fwd_complex_formation
   PAS_chr4_0393_folding -> LEUTRS_no_1_fwd_complex  (cytoplasm)

10555. LEUTRSm_no_1_fwd_complex_formation
   PAS_chr1-4_0534_folding -> LEUTRSm_no_1_fwd_complex  (cytoplasm)

10556. LNSTLS_no_1_fwd_complex_formation
   PAS_chr2-1_0391_folding -> LNSTLS_no_1_fwd_complex  (cytoplasm)

10557. LYSTRS_no_1_fwd_complex_formation
   PAS_chr3_0949_folding -> LYSTRS_no_1_fwd_complex  (cytoplasm)

10558. MALS_no_1_fwd_complex_formation
   PAS_chr4_0191_folding -> MALS_no_1_fwd_complex  (cytoplasm)

10559. MALSp_no_1_fwd_complex_formation
   PAS_chr4_0191_folding -> MALSp_no_1_fwd_complex  (cytoplasm)

10560. MALtm_no_1_fwd_complex_formation
   PAS_chr1-1_0402_folding -> MALtm_no_1_fwd_complex  (cytoplasm)

10561. MAN1PT_no_1_fwd_complex_formation
   PAS_chr2-1_0093_folding -> MAN1PT_no_1_fwd_complex  (cytoplasm)

10562. MAN1PT_no_2_fwd_complex_formation
   PAS_chr3_0870_folding -> MAN1PT_no_2_fwd_complex  (cytoplasm)

10563. MAN6PI_no_1_fwd_complex_formation
   PAS_chr3_1115_folding -> MAN6PI_no_1_fwd_complex  (cytoplasm)

10564. MAN6PI_no_1_rvs_complex_formation
   PAS_chr3_1115_folding -> MAN6PI_no_1_rvs_complex  (cytoplasm)

10565. MCOATAm_no_4_fwd_complex_formation
   PAS_chr2-1_0224_folding -> MCOATAm_no_4_fwd_complex  (cytoplasm)

10566. MCOATAm_no_4_rvs_complex_formation
   PAS_chr2-1_0224_folding -> MCOATAm_no_4_rvs_complex  (cytoplasm)

10567. MDH_no_1_fwd_complex_formation
   PAS_chr4_0815_folding -> MDH_no_1_fwd_complex  (cytoplasm)

10568. MDH_no_1_rvs_complex_formation
   PAS_chr4_0815_folding -> MDH_no_1_rvs_complex  (cytoplasm)

10569. MDHp_no_1_fwd_complex_formation
   PAS_chr4_0815_folding -> MDHp_no_1_fwd_complex  (cytoplasm)

10570. MDHp_no_1_rvs_complex_formation
   PAS_chr4_0815_folding -> MDHp_no_1_rvs_complex  (cytoplasm)

10571. MDRPD_no_1_fwd_complex_formation
   PAS_chr4_0280_folding -> MDRPD_no_1_fwd_complex  (cytoplasm)

10572. METAT_no_1_fwd_complex_formation
   PAS_chr3_0876_folding -> METAT_no_1_fwd_complex  (cytoplasm)

10573. METS_no_1_fwd_complex_formation
   PAS_chr2-1_0160_folding -> METS_no_1_fwd_complex  (cytoplasm)

10574. METS_no_2_fwd_complex_formation
   PAS_chr4_0664_folding -> METS_no_2_fwd_complex  (cytoplasm)

10575. METTRS_no_1_fwd_complex_formation
   PAS_chr2-1_0346_folding -> METTRS_no_1_fwd_complex  (cytoplasm)

10576. MEVK1_no_1_fwd_complex_formation
   PAS_chr1-3_0187_folding -> MEVK1_no_1_fwd_complex  (cytoplasm)

10577. MI1PP_no_1_fwd_complex_formation
   PAS_chr4_0730_folding -> MI1PP_no_1_fwd_complex  (cytoplasm)

10578. MTHFR3_no_1_fwd_complex_formation
   PAS_chr2-2_0145_folding -> MTHFR3_no_1_fwd_complex  (cytoplasm)

10579. MTHFR3_no_2_fwd_complex_formation
   PAS_chr2-2_0182_folding -> MTHFR3_no_2_fwd_complex  (cytoplasm)

10580. MTRI_no_1_fwd_complex_formation
   PAS_chr1-4_0545_folding -> MTRI_no_1_fwd_complex  (cytoplasm)

10581. MTRI_no_1_rvs_complex_formation
   PAS_chr1-4_0545_folding -> MTRI_no_1_rvs_complex  (cytoplasm)

10582. NADK_no_1_fwd_complex_formation
   PAS_chr4_0912_folding -> NADK_no_1_fwd_complex  (cytoplasm)

10583. NADKm_no_2_fwd_complex_formation
   PAS_chr4_0912_folding -> NADKm_no_2_fwd_complex  (cytoplasm)

10584. NADS1_no_1_fwd_complex_formation
   PAS_chr4_0233_folding -> NADS1_no_1_fwd_complex  (cytoplasm)

10585. NAPRT_no_1_fwd_complex_formation
   PAS_chr2-1_0221_folding -> NAPRT_no_1_fwd_complex  (cytoplasm)

10586. NAPRTm_no_1_fwd_complex_formation
   PAS_chr2-1_0221_folding -> NAPRTm_no_1_fwd_complex  (cytoplasm)

10587. NDPK1_no_1_fwd_complex_formation
   PAS_chr2-2_0059_folding -> NDPK1_no_1_fwd_complex  (cytoplasm)

10588. NDPK1_no_1_rvs_complex_formation
   PAS_chr2-2_0059_folding -> NDPK1_no_1_rvs_complex  (cytoplasm)

10589. NDPK1_no_2_fwd_complex_formation
   PAS_chr2-1_0769_folding -> NDPK1_no_2_fwd_complex  (cytoplasm)

10590. NDPK1_no_2_rvs_complex_formation
   PAS_chr2-1_0769_folding -> NDPK1_no_2_rvs_complex  (cytoplasm)

10591. NDPK2_no_1_fwd_complex_formation
   PAS_chr2-2_0059_folding -> NDPK2_no_1_fwd_complex  (cytoplasm)

10592. NDPK2_no_1_rvs_complex_formation
   PAS_chr2-2_0059_folding -> NDPK2_no_1_rvs_complex  (cytoplasm)

10593. NDPK3_no_1_fwd_complex_formation
   PAS_chr2-2_0059_folding -> NDPK3_no_1_fwd_complex  (cytoplasm)

10594. NDPK3_no_1_rvs_complex_formation
   PAS_chr2-2_0059_folding -> NDPK3_no_1_rvs_complex  (cytoplasm)

10595. NDPK4_no_1_fwd_complex_formation
   PAS_chr2-2_0059_folding -> NDPK4_no_1_fwd_complex  (cytoplasm)

10596. NDPK4_no_1_rvs_complex_formation
   PAS_chr2-2_0059_folding -> NDPK4_no_1_rvs_complex  (cytoplasm)

10597. NDPK5_no_1_fwd_complex_formation
   PAS_chr2-2_0059_folding -> NDPK5_no_1_fwd_complex  (cytoplasm)

10598. NDPK5_no_1_rvs_complex_formation
   PAS_chr2-2_0059_folding -> NDPK5_no_1_rvs_complex  (cytoplasm)